A KEGG organism pathway
Organism: Curtobacterium sp. SGAir0471 (Prokaryotes > Bacteria > Actinomycetota > Curtobacterium)
The steps and any description are KEGG's general ones. This genome's genes are matched to them by orthology.

Reactions
- Succinate semialdehyde => Succinate. Succinate semialdehyde + NAD+ + H2O <=> Succinate + NADH + H+ (R00713, EC 1.2.1.16). Catalysed by succinate-semialdehyde dehydrogenase / glutarate-semialdehyde dehydrogenase: C1N91_10815.
- Succinate semialdehyde => Succinate. Succinate semialdehyde + NADP+ + H2O <=> Succinate + NADPH + H+ (R00714, EC 1.2.1.16, 1.2.1.79). Catalysed by succinate-semialdehyde dehydrogenase / glutarate-semialdehyde dehydrogenase: C1N91_10815.
- L-Glutamate <=> Ammonia + 2-Oxoglutarate. L-Glutamate + NAD+ + H2O <=> 2-Oxoglutarate + Ammonia + NADH + H+ (R00243, EC 1.4.1.3). Catalysed by glutamate dehydrogenase (NAD(P)+): C1N91_07860.
- L-Glutamate <=> Ammonia + 2-Oxoglutarate. L-Glutamate + NADP+ + H2O <=> 2-Oxoglutarate + Ammonia + NADPH + H+ (R00248, EC 1.4.1.13, 1.4.1.3). Catalysed by glutamate dehydrogenase (NAD(P)+): C1N91_07860; glutamate synthase (NADPH) large chain: C1N91_08770, C1N91_13285; glutamate synthase (NADPH) small chain: gltD (C1N91_08765).
- L-Glutamine + 2-Oxoglutarate => L-Glutamate. 2 L-Glutamate + NADP+ <=> L-Glutamine + 2-Oxoglutarate + NADPH + H+ (R00114, EC 1.4.1.13). Catalysed by glutamate synthase (NADPH) large chain: C1N91_08770, C1N91_13285; glutamate synthase (NADPH) small chain: gltD.
- L-Glutamate => L-Glutamine. ATP + L-Glutamate + Ammonia <=> ADP + Orthophosphate + L-Glutamine (R00253, EC 6.3.1.2). Catalysed by glutamine synthetase: glnA (C1N91_07005), glnA (C1N91_07030).
- L-Glutamine => Ammonia + L-Glutamate. L-Glutamine + H2O <=> L-Glutamate + Ammonia (R00256, EC 3.5.1.2, 6.3.5.5). Catalysed by carbamoyl-phosphate synthase large subunit: carB (C1N91_08885); carbamoyl-phosphate synthase small subunit: C1N91_08890; phosphoribosylformylglycinamidine synthase subunit PurQ / glutaminase: C1N91_02595.
- L-Glutamine => Carbamoyl phosphate. 2 ATP + L-Glutamine + HCO3- + H2O <=> 2 ADP + Orthophosphate + L-Glutamate + Carbamoyl phosphate (R00575, EC 6.3.5.5). Catalysed by carbamoyl-phosphate synthase large subunit: carB; carbamoyl-phosphate synthase small subunit: C1N91_08890.
- L-Glutamine => D-Glucosamine 6-phosphate. L-Glutamine + D-Fructose 6-phosphate <=> L-Glutamate + D-Glucosamine 6-phosphate (R00768, EC 2.6.1.16). Catalysed by glutamine---fructose-6-phosphate transaminase (isomerizing): glmS (C1N91_09655), glmS (C1N91_15180).
- L-Glutamine => 5-Phosphoribosylamine. 5-Phosphoribosylamine + Diphosphate + L-Glutamate <=> L-Glutamine + 5-Phospho-alpha-D-ribose 1-diphosphate + H2O (R01072, EC 2.4.2.14). Catalysed by amidophosphoribosyltransferase: C1N91_02695.
- (S)-1-Pyrroline-5-carboxylate <=> L-Glutamate. (S)-1-Pyrroline-5-carboxylate + NAD+ + 2 H2O <=> L-Glutamate + NADH + H+ (R00707, EC 1.2.1.88). Catalysed by RHH-type transcriptional regulator, proline utilization regulon repressor / proline dehydrogenase / delta 1-pyrroline-5-carboxylate dehydrogenase: C1N91_00580, C1N91_05965.
- (S)-1-Pyrroline-5-carboxylate <=> L-Glutamate. (S)-1-Pyrroline-5-carboxylate + NADP+ + 2 H2O <=> L-Glutamate + NADPH + H+ (R00708, EC 1.2.1.88). Catalysed by RHH-type transcriptional regulator, proline utilization regulon repressor / proline dehydrogenase / delta 1-pyrroline-5-carboxylate dehydrogenase: C1N91_00580, C1N91_05965.
- Pyruvate => L-Alanine. L-Alanine + NAD+ + H2O <=> Pyruvate + Ammonia + NADH + H+ (R00396, EC 1.4.1.1). Catalysed by alanine dehydrogenase: ald (C1N91_11935).
- L-Aspartate <=> Oxaloacetate. L-Aspartate + 2-Oxoglutarate <=> Oxaloacetate + L-Glutamate (R00355, EC 2.6.1.1). Catalysed by aspartate aminotransferase: C1N91_06455, C1N91_07890, C1N91_11180.
- L-Aspartate => Oxaloacetate. L-Aspartate + H2O + Oxygen <=> Oxaloacetate + Ammonia + Hydrogen peroxide (R00357, EC 1.4.3.16). Catalysed by L-aspartate oxidase: C1N91_11590.
- L-Aspartate => Fumarate. L-Aspartate <=> Fumarate + Ammonia (R00490, EC 4.3.1.1). Catalysed by aspartate ammonia-lyase: aspA (C1N91_05135).
- L-Aspartate => N6-(1,2-Dicarboxyethyl)-AMP. GTP + IMP + L-Aspartate <=> GDP + Orthophosphate + N6-(1,2-Dicarboxyethyl)-AMP (R01135, EC 6.3.4.4). Catalysed by adenylosuccinate synthase: C1N91_02410.
- N6-(1,2-Dicarboxyethyl)-AMP => Fumarate. N6-(1,2-Dicarboxyethyl)-AMP <=> Fumarate + AMP (R01083, EC 4.3.2.2). Catalysed by adenylosuccinate lyase: C1N91_01525.
- L-Aspartate => N-Carbamoyl-L-aspartate. Carbamoyl phosphate + L-Aspartate <=> Orthophosphate + N-Carbamoyl-L-aspartate (R01397, EC 2.1.3.2). Catalysed by aspartate carbamoyltransferase catalytic subunit: C1N91_08905.
- L-Aspartate => N-(L-Arginino)succinate. ATP + L-Citrulline + L-Aspartate <=> AMP + Diphosphate + N-(L-Arginino)succinate (R01954, EC 6.3.4.5). Catalysed by argininosuccinate synthase: C1N91_14080, C1N91_14315.
- N-(L-Arginino)succinate => Fumarate. N-(L-Arginino)succinate <=> Fumarate + L-Arginine (R01086, EC 4.3.2.1). Catalysed by argininosuccinate lyase: argH (C1N91_14075).

The pathway described above: Alanine, aspartate and glutamate metabolism - Curtobacterium sp. SGAir0471
KEGG pathway cug00250
Class: Metabolism > Amino acid metabolism
